One subsystem of Gut microbiome atlas model msp_0186, a genome-scale metabolic model of [Clostridium] sp. CAG:299 (metagenomic species pangenome msp_0186): 3 reactions.
The model file names no subsystems; reactions are grouped by the subsystem or pathway that their identifiers have in BiGG, VMH, KEGG or MetaCyc, so a group may be only a fragment of its pathway.

1. beta-D-Galactosyl-1,4-beta-D-glucosylceramide galactohydrolase, EC 3.2.1.23
   H2O + LacCer => beta D-Galactose + Glucocerebroside  (cytosol)

2. D-Glucosyl-N-acylsphingosine glucohydrolase, EC 3.2.1.45
   H2O + Glucocerebroside => D-Glucose + Ceramide  (cytosol)

3. beta-D-Galactosyl-1,4-beta-D-glucosylceramide galactohydrolase, EC 3.2.1.23
   H2O + LacCer => Galactose + Glucocerebroside  (cytosol)

Subsystem: Sphingolipid metabolism